Cardiolipin Biosynthesis CL(8:0/13:0/a-13:0/i-22:0) (SMP0228679)

Organism: Homo sapiens
Category: Metabolite Pathway / Metabolic

Description
Cardiolipin (CL) is an important component of the inner mitochondrial membrane where it constitutes about 20% of the total lipid composition. It is essential for the optimal function of numerous enzymes that are involved in mitochondrial energy metabolism (Wikipedia). Cardiolipin biosynthesis occurs mainly in the mitochondria, but there also exists an alternative synthesis route for CDP-diacylglycerol that takes place in the endoplasmic reticulum. This second route may supplement this pathway. All membrane-localized enzymes are coloured dark green in the image. First, dihydroxyacetone phosphate (or glycerone phosphate) from glycolysis is used by the cytosolic enzyme glycerol-3-phosphate dehydrogenase [NAD(+)] to synthesize sn-glycerol 3-phosphate. Second, the mitochondrial outer membrane enzyme glycerol-3-phosphate acyltransferase esterifies an acyl-group to the sn-1 position of sn-glycerol 3-phosphate to form 1-acyl-sn-glycerol 3-phosphate (lysophosphatidic acid or LPA). Third, the enzyme 1-acyl-sn-glycerol-3-phosphate acyltransferase converts LPA into phosphatidic acid (PA or 1,2-diacyl-sn-glycerol 3-phosphate) by esterifying an acyl-group to the sn-2 position of the glycerol backbone. PA is then transferred to the inner mitochondrial membrane to continue cardiolipin synthesis. Fourth, magnesium-dependent phosphatidate cytidylyltransferase catalyzes the conversion of PA into CDP-diacylglycerol. Fifth, CDP-diacylglycerol--glycerol-3-phosphate 3-phosphatidyltransferase synthesizes phosphatidylglycerophosphate (PGP). Sixth, phosphatidylglycerophosphatase and protein-tyrosine phosphatase dephosphorylates PGP to form phosphatidylglycerol (PG). Last, cardiolipin synthase catalyzes the synthesis of cardiolipin by transferring a phosphatidyl group from a second CDP-diacylglycerol to PG. It requires a divalent metal cation cofactor.

Reactions among these elements
1. Dihydroxyacetone phosphate + NADH => Glycerol 3-phosphate + NAD; catalyst: Glycerol-3-phosphate dehydrogenase [NAD(+)], cytoplasmic (GPD1)
2. Octanoyl-CoA + Glycerol 3-phosphate => Coenzyme A + LysoPA(8:0/0:0); catalyst: Glycerol-3-phosphate acyltransferase (GPAM)
3. LysoPA(8:0/0:0) + Tridecanoyl-CoA => Coenzyme A + PA(8:0/13:0); catalyst: 1-Acyl-sn-glycerol-3-phosphate acyltransferase epsilon

Proteins
Glycerol-3-phosphate dehydrogenase [NAD(+)], cytoplasmic (GPD1, P21695); 1-Acyl-sn-glycerol-3-phosphate acyltransferase epsilon (AGPAT5, Q9NUQ2); Phosphatidate cytidylyltransferase 2 (CDS2, O95674); CDP-diacylglycerol--glycerol-3-phosphate 3-phosphatidyltransferase, mitochondrial (PGS1, Q32NB8); Phosphatidylglycerophosphatase and protein-tyrosine phosphatase 1 (PTPMT1, Q8WUK0); Cardiolipin synthase (CRLS1, Q9UJA2); Glycerol-3-phosphate acyltransferase

Genes in the diagram
GPAM

Metabolites
CDP-DG(a-13:0/i-22:0); Coenzyme A; Cytidine monophosphate; Cytidine triphosphate; Dihydroxyacetone phosphate; Glycerol 3-phosphate; Hydrogen Ion; LysoPA(8:0/0:0); NAD; NADH; Octanoyl-CoA; PA(8:0/13:0); PG(16:0/16:0); Phosphate; Pyrophosphate; Tridecanoyl-CoA; Water

References
PMID 16678169, PMID 21173190, PMID 22409430, PMID 18238778, PMID 24549054, PMID 7772607, PMID 14702039, PMID 17974005